One subsystem of AGORA 1.03 Delftia acidovorans SPH-1, a genome-scale metabolic model of Delftia acidovorans SPH-1: 19 reactions and 27 genes.

reaction | equation | compartment | EC | gene rule | PMID
(R)-3-Hydroxybutanoyl-CoA:NADP+ oxidoreductase | (R)-3-hydroxybutanoyl-CoA(4-) + NADP+ ⇌ Acetoacetyl-CoA + H+ + NADPH | cytosol | - | g.1274.peg.2637 or g.1274.peg.2637 | -
formamidase | Formamide + H2O → Formate + Ammonium | cytosol | 3.5.1.49 | - | -
Formate Dehydrogenase | Formate + NAD+ → CO2 + NADH | cytosol | 1.2.1.2 | g.1274.peg.4869 or g.1274.peg.2672 or g.1274.peg.2283 or g.1274.peg.2699 or g.1274.peg.389 or (g.1274.peg.552 or g.1274.peg.4983) | -
Glycoaldehyde:CO2 ligase | CO2 + glycolaldehyde → H+ + 3-hydroxypyruvate | cytosol | - | g.1274.peg.1085 | -
hydroxypyruvate isomerase | 3-hydroxypyruvate ⇌ 2-Hydroxy-3-oxopropanoate | cytosol | 5.3.1.22 | g.1274.peg.1306 or g.1274.peg.2589 | -
tartronate semialdehyde reductase | 2-Hydroxy-3-oxopropanoate + H+ + NADH ⇌ D-glycerate + NAD+ | cytosol | 1.1.1, 1.1.1.60 | (g.1274.peg.1082 or g.1274.peg.61) or (g.1274.peg.1082 or g.1274.peg.61) | -
Glycerate Kinase | ATP + D-glycerate → D-Glycerate 2-phosphate + ADP + H+ | cytosol | 2.7.1.165, 2.7.1.31 | g.1274.peg.3823 | -
tartronate semialdehyde reductase, NADP | 2-Hydroxy-3-oxopropanoate + H+ + NADPH → D-glycerate + NADP+ | cytosol | - | (g.1274.peg.1082 or g.1274.peg.61) or (g.1274.peg.1082 or g.1274.peg.61) | -
glu-L[c]:ferredoxin oxidoreductase (transaminating) | Oxidized ferredoxin + 2 L-glutamate(1-) ⇌ 2-Oxoglutarate + Reduced ferredoxin + L-glutamine | cytosol | - | 398578.3.peg.3064 | -
Glyoxylate synthase, reversible | CoA + H+ + (S)-malate(2-) ⇌ Acetyl-CoA + glyoxylate + H2O | cytosol | - | 398578.3.peg.664 | -
glyoxalate carboligase | 2 glyoxylate + H+ → 2-Hydroxy-3-oxopropanoate + CO2 | cytosol | 4.1.1.47 | g.1274.peg.1137 | -
Glyoxylate Oxidase | glyoxylate + H2O + NAD+ → 2 H+ + NADH + oxalate(2-) | cytosol | - | g.1274.peg.6055 or g.1274.peg.5917 or g.1274.peg.2851 or g.1274.peg.2033 or g.1274.peg.4977 | -
Glycolate dehydrogenase (NAD) | glyoxylate + H+ + NADH → glycolate + NAD+ | cytosol | 1.1.1.26, 1.1.1.29, 1.1.1.79 | (g.1274.peg.4662 and g.1274.peg.4662) or g.1274.peg.4662 | -
Glycolate oxidase | glycolate + O2 → glyoxylate + Hydrogen peroxide | cytosol | 1.1.3.15 | unknown gene and g.1274.peg.602 | -
Glycolate Dehydrogenase (NADP) | glyoxylate + H+ + NADPH → glycolate + NADP+ | cytosol | 1.1.1.79 | g.1274.peg.4662 and g.1274.peg.4662 | -
Glycolate oxidase | glycolate + Ubiquinone-8 → glyoxylate + Ubiquinol-8 | cytosol | - | g.1274.peg.2999 and g.1274.peg.2880 and g.1274.peg.602 | -
Glycolate oxidase | glycolate + Menaquinone 8 → glyoxylate + Menaquinol 8 | cytosol | - | g.1274.peg.2880 and g.1274.peg.2999 and g.1274.peg.602 | -
Glycolate oxidase | 2-Demethylmenaquinone 8 + glycolate → 2-Demethylmenaquinol 8 + glyoxylate | cytosol | - | g.1274.peg.2880 and g.1274.peg.2999 and g.1274.peg.602 | -
Phosphoglycolate Phosphatase | 2-phosphonatoglycolate(3-) + H2O → glycolate + phosphate | cytosol | 3.1.3.18 | g.1274.peg.5182 | -

Genes: g.1274.peg.2637, g.1274.peg.4869, g.1274.peg.2672, g.1274.peg.2283, g.1274.peg.2699, g.1274.peg.389, g.1274.peg.552, g.1274.peg.4983, g.1274.peg.1085, 398578.3.peg.3064, g.1274.peg.1137, g.1274.peg.6055, g.1274.peg.5917, g.1274.peg.2851, g.1274.peg.2033, g.1274.peg.4977, 398578.3.peg.664, g.1274.peg.3823, g.1274.peg.4662, g.1274.peg.602, g.1274.peg.2999, g.1274.peg.2880, g.1274.peg.1306, g.1274.peg.2589, g.1274.peg.5182, g.1274.peg.1082, g.1274.peg.61

Subsystem: Glyoxylate and dicarboxylate metabolism